Cardiolipin Biosynthesis CL(14:0/18:4(6Z,9Z,12Z,15Z)/18:2(9Z,12Z)/18:2(9Z,12Z)) (PW277551)

Organism: Mus musculus
Category: Metabolic
Propagated by homology from PW203051

Description:
Cardiolipin (CL) is an important component of the inner mitochondrial membrane where it constitutes about 20% of the total lipid composition. It is essential for the optimal function of numerous enzymes that are involved in mitochondrial energy metabolism (Wikipedia). Cardiolipin biosynthesis occurs mainly in the mitochondria, but there also exists an alternative synthesis route for CDP-diacylglycerol that takes place in the endoplasmic reticulum. This second route may supplement this pathway. All membrane-localized enzymes are coloured dark green in the image. First, dihydroxyacetone phosphate (or glycerone phosphate) from glycolysis is used by the cytosolic enzyme glycerol-3-phosphate dehydrogenase [NAD(+)] to synthesize sn-glycerol 3-phosphate. Second, the mitochondrial outer membrane enzyme glycerol-3-phosphate acyltransferase esterifies an acyl-group to the sn-1 position of sn-glycerol 3-phosphate to form 1-acyl-sn-glycerol 3-phosphate (lysophosphatidic acid or LPA). Third, the enzyme 1-acyl-sn-glycerol-3-phosphate acyltransferase converts LPA into phosphatidic acid (PA or 1,2-diacyl-sn-glycerol 3-phosphate) by esterifying an acyl-group to the sn-2 position of the glycerol backbone. PA is then transferred to the inner mitochondrial membrane to continue cardiolipin synthesis. Fourth, magnesium-dependent phosphatidate cytidylyltransferase catalyzes the conversion of PA into CDP-diacylglycerol. Fifth, CDP-diacylglycerol--glycerol-3-phosphate 3-phosphatidyltransferase synthesizes phosphatidylglycerophosphate (PGP). Sixth, phosphatidylglycerophosphatase and protein-tyrosine phosphatase dephosphorylates PGP to form phosphatidylglycerol (PG). Last, cardiolipin synthase catalyzes the synthesis of cardiolipin by transferring a phosphatidyl group from a second CDP-diacylglycerol to PG. It requires a divalent metal cation cofactor.

Reactions among these elements:
1. Dihydroxyacetone phosphate + NADH => Glycerol 3-phosphate + NAD; catalyst: Glycerol-3-phosphate dehydrogenase [NAD(+)], cytoplasmic (Gpd1)
2. Tetradecanoyl-CoA  + Glycerol 3-phosphate => Coenzyme A + LysoPA(14:0/0:0); catalyst: Glycerol-3-phosphate acyltransferase (Gpam), glycerol-3-phosphate acyltransferase
3. LysoPA(14:0/0:0) + Stearidonoyl-CoA => Coenzyme A + PA(14:0/18:4(6Z,9Z,12Z,15Z)); catalyst: 1-Acyl-sn-glycerol-3-phosphate acyltransferase epsilon

Proteins:
Glycerol-3-phosphate dehydrogenase [NAD(+)], cytoplasmic (Gpd1, P13707); Glycerol-3-phosphate dehydrogenase [NAD(+)], cytoplasmic (Gpd1, Q5DTS5); 1-Acyl-sn-glycerol-3-phosphate acyltransferase epsilon (Agpat5, Q9D1E8); 1-acyl-sn-glycerol-3-phosphate acyltransferase epsilon (Agpat5, Q8CGN6); Phosphatidate cytidylyltransferase 2 (Cds2, Q99L43); Phosphatidate cytidylyltransferase 2 (Cds2, Q6NSU1); CDP-diacylglycerol--glycerol-3-phosphate 3-phosphatidyltransferase, mitochondrial (Pgs1, Q8BHF7); CDP-diacylglycerol--glycerol-3-phosphate 3-phosphatidyltransferase, mitochondrial (Pgs1, Q8R4R7); Phosphatidylglycerophosphatase and protein-tyrosine phosphatase 1 (Ptpmt1, Q66GT5); Phosphatidylglycerophosphatase and protein-tyrosine phosphatase 1 (Ptpmt1, Q9D622); Glycerol-3-phosphate acyltransferase; Cardiolipin synthase

Genes in the diagram:
Gpam, Crls1

Metabolites:
CDP-DG(18:2(9Z,12Z)/18:2(9Z,12Z)); Coenzyme A; Cytidine monophosphate; Cytidine triphosphate; Dihydroxyacetone phosphate; Glycerol 3-phosphate; Hydrogen Ion; LysoPA(14:0/0:0); NAD; NADH; PA(14:0/18:4(6Z,9Z,12Z,15Z)); PG(16:0/16:0); Phosphate; Pyrophosphate; Stearidonoyl-CoA; Tetradecanoyl-CoA ; Water